1395589.3 (emmamglass/PATHGENN): fatty acid beta-oxidation II (peroxisome)
Organism: Leptospira interrogans serovar Linhai str. 56609
3 reactions and 12 genes.
The model file names no subsystems; reactions are grouped by the subsystem or pathway that their identifiers have in BiGG, VMH, KEGG or MetaCyc, so a group may be only a fragment of its pathway.
Gene identifiers with a prefix, such as lic:LIC_12551, appear to be sequence matches in KEGG and can belong to other species.

reaction | equation | compartment | EC | gene rule | PMID
Acyl-Coa Oxidase | Myristoyl-CoA + O2 -> (2E)-Tetradecenoyl-CoA + H2O2 | cytosol | 1.3.3.6 | lic:LIC_12551 or laj:A0128_11770 or bsed:DN745_03645 or lil:LA_1930 or lkm:EFP84_03675 or lic:LIC_11350 or lic:LIC_13281 or lkm:EFP84_15395 or lil:LA_3363 or sfla:SPHFLASMR4Y_01522 or lil:LA_3627 | -
Acyl-Coa Oxidase | Palmitoyl-CoA + O2 -> (2E)-Hexadecenoyl-CoA + H2O2 | cytosol | 1.3.3.6 | lic:LIC_12551 or laj:A0128_11770 or bsed:DN745_03645 or lil:LA_1930 or lkm:EFP84_03675 or lic:LIC_11350 or lic:LIC_13281 or lkm:EFP84_15395 or lil:LA_3363 or sfla:SPHFLASMR4Y_01522 or lil:LA_3627 | -
Acyl-Coa Oxidase | Hexanoyl-CoA + O2 -> (2E)-Hexenoyl-CoA + H2O2 | cytosol | 1.3.3.6 | lic:LIC_12551 or laj:A0128_11770 or bsed:DN745_03645 or lil:LA_1930 or lkm:EFP84_03675 or lic:LIC_11350 or lic:LIC_13281 or lkm:EFP84_15395 or lil:LA_3363 or fnu:FN1424 or sfla:SPHFLASMR4Y_01522 or lil:LA_3627 | -

Genes: lic:LIC_12551, laj:A0128_11770, bsed:DN745_03645, lil:LA_1930, lkm:EFP84_03675, lic:LIC_11350, lic:LIC_13281, lkm:EFP84_15395, lil:LA_3363, sfla:SPHFLASMR4Y_01522, lil:LA_3627, fnu:FN1424